lane121s003964_megahit (franciscozorrilla/soil_auxo): Aromatic Compound degradation
Organism: an organism or community that the file does not name
6 reactions and 6 genes.
The model file names no subsystems; reactions are grouped by the subsystem or pathway that their identifiers have in BiGG, VMH, KEGG or MetaCyc, so a group may be only a fragment of its pathway.

- Benzaldehyde + H2O + NAD+ ⇌ Benzoate + 2 H+ + NADH in the cytosol. Benzaldehyde dehydrogenase (EC 1.2.1.28, 1.2.1.29), encoded by k141_37_flag_0_multi_311_3333_len_968611_459.
- H2O + E-Phenylitaconyl-CoA ⇌ (Hydroxymethylphenyl)succinyl-CoA in the cytosol. Phenylitaconyl-CoA hydratase (EC 4.2.1.-), encoded by k141_73_flag_0_multi_308_3876_len_1381611_1253.
- (Hydroxymethylphenyl)succinyl-CoA + NAD+ ⇌ H+ + NADH + O-Succinylbenzoyl-CoA in the cytosol. 2-[hydroxy(phenyl)methyl]-succinyl-CoA dehydrogenase, encoded by k141_73_flag_0_multi_308_3876_len_1381611_1124.
- CoA + 4 H+ + O-Succinylbenzoyl-CoA ⇌ Benzoyl-CoA + Succinyl-CoA in the cytosol. Benzoylsuccinyl-CoA thiolase, encoded by k141_37_flag_0_multi_311_3333_len_968611_877.
- Benzylsuccinate + Succinyl-CoA ⇌ Benzylsuccinyl-CoA + Succinate in the cytosol. Benzylsuccinate CoA-transferase (EC 2.8.3.15), encoded by k141_73_flag_0_multi_308_3876_len_1381611_1082 and k141_73_flag_0_multi_308_3876_len_1381611_1083.
- 4-Hydroxybenzaldehyde + H2O + NAD+ ⇌ 4-Hydroxybenzoate + 2 H+ + NADH in the cytosol. 4-hydroxybenzaldehyde dehydrogenase (EC 1.2.1.28, 1.2.1.64), encoded by k141_37_flag_0_multi_311_3333_len_968611_459.

Genes: k141_37_flag_0_multi_311_3333_len_968611_877, k141_37_flag_0_multi_311_3333_len_968611_459, k141_73_flag_0_multi_308_3876_len_1381611_1082, k141_73_flag_0_multi_308_3876_len_1381611_1083, k141_73_flag_0_multi_308_3876_len_1381611_1124, k141_73_flag_0_multi_308_3876_len_1381611_1253